Cardiolipin Biosynthesis CL(13:0/14:0/i-18:0/18:2(9Z,11Z)) (SMP0303812)

Organism: Mus musculus
Category: Metabolite Pathway / Metabolic

Summary:
Cardiolipin (CL) is an important component of the inner mitochondrial membrane where it constitutes about 20% of the total lipid composition. It is essential for the optimal function of numerous enzymes that are involved in mitochondrial energy metabolism (Wikipedia). Cardiolipin biosynthesis occurs mainly in the mitochondria, but there also exists an alternative synthesis route for CDP-diacylglycerol that takes place in the endoplasmic reticulum. This second route may supplement this pathway. All membrane-localized enzymes are coloured dark green in the image. First, dihydroxyacetone phosphate (or glycerone phosphate) from glycolysis is used by the cytosolic enzyme glycerol-3-phosphate dehydrogenase [NAD(+)] to synthesize sn-glycerol 3-phosphate. Second, the mitochondrial outer membrane enzyme glycerol-3-phosphate acyltransferase esterifies an acyl-group to the sn-1 position of sn-glycerol 3-phosphate to form 1-acyl-sn-glycerol 3-phosphate (lysophosphatidic acid or LPA). Third, the enzyme 1-acyl-sn-glycerol-3-phosphate acyltransferase converts LPA into phosphatidic acid (PA or 1,2-diacyl-sn-glycerol 3-phosphate) by esterifying an acyl-group to the sn-2 position of the glycerol backbone. PA is then transferred to the inner mitochondrial membrane to continue cardiolipin synthesis. Fourth, magnesium-dependent phosphatidate cytidylyltransferase catalyzes the conversion of PA into CDP-diacylglycerol. Fifth, CDP-diacylglycerol--glycerol-3-phosphate 3-phosphatidyltransferase synthesizes phosphatidylglycerophosphate (PGP). Sixth, phosphatidylglycerophosphatase and protein-tyrosine phosphatase dephosphorylates PGP to form phosphatidylglycerol (PG). Last, cardiolipin synthase catalyzes the synthesis of cardiolipin by transferring a phosphatidyl group from a second CDP-diacylglycerol to PG. It requires a divalent metal cation cofactor.

References:
PMID 3027100, PMID 3755721, PMID 3015943, PMID 1721057, PMID 16682971, PMID 16141072